One subsystem of EhellemATCC50504 (maureencarey/paradigm), a genome-scale metabolic model of an organism or community that the file does not name: 20 reactions and 22 genes.
The model file names no subsystems; reactions are grouped by the subsystem or pathway that their identifiers have in BiGG, VMH, KEGG or MetaCyc, so a group may be only a fragment of its pathway.

reaction | equation | compartment | EC | gene rule | PMID
Alanyl-tRNA synthetase | L-Alanine + ATP + TRNA(Ala) -> L-Alanyl-tRNA(Ala) + AMP + Diphosphate | cytosol | 6.1.1.7 | EHEL_021430-t26_1-p1 | -
Arginyl-tRNA synthetase | L-Arginine + ATP + TRNA(Arg) -> AMP + L-Arginyl-tRNA(Arg) + Diphosphate | cytosol | 6.1.1.19 | EHEL_080480-t26_1-p1 | -
Aspartyl-tRNA synthetase | L-Aspartate + ATP + TRNA(Asp) -> AMP + L-Aspartyl-tRNA(Asp) + Diphosphate | cytosol | 6.1.1.23, 6.1.1.12 | EHEL_060730-t26_1-p1 | -
Lysyl-tRNA synthetase | ATP + L-Lysine + TRNA(Lys) -> AMP + L-Lysine-tRNA (Lys) + Diphosphate | cytosol | 6.1.1.6 | EHEL_040490-t26_1-p1 | -
Valyl-tRNA synthetase | ATP + TRNA(Val) + L-Valine -> AMP + Diphosphate + L-Valyl-tRNA(Val) | cytosol | 6.1.1.9 | EHEL_041070-t26_1-p1 or EHEL_060200-t26_1-p1 | -
Phenylalanyl-tRNA synthetase | ATP + L-Phenylalanine + TRNA(Phe) -> AMP + L-Phenylalanyl-tRNA(Phe) + Diphosphate | cytosol | 6.1.1.20 | (EHEL_040810-t26_1-p1 and EHEL_071640-t26_1-p1) or EHEL_040810-t26_1-p1 or EHEL_071640-t26_1-p1 | -
Cysteinyl-tRNA synthetase | ATP + L-Cysteine + TRNA(Cys) -> AMP + L-Cysteinyl-tRNA(Cys) + Diphosphate | cytosol | 6.1.1.15, 6.1.1.16 | EHEL_080410-t26_1-p1 | -
Leucyl-tRNA synthetase | ATP + L-Leucine + TRNA(Leu) -> AMP + L-Leucyl-tRNA(Leu) + Diphosphate | cytosol | 6.1.1.4 | EHEL_060200-t26_1-p1 | -
Methionyl-tRNA synthetase | ATP + L-Methionine + TRNA(Met) -> AMP + L-Methionyl-tRNA (Met) + Diphosphate | cytosol | 6.1.1.10 | EHEL_041480-t26_1-p1 or EHEL_110770-t26_1-p1 | -
Threonyl-tRNA synthetase | ATP + L-Threonine + TRNA(Thr) -> AMP + Diphosphate + L-Threonyl-tRNA(Thr) | cytosol | 6.1.1.3 | EHEL_021290-t26_1-p1 or EHEL_071550-t26_1-p1 | -
Tryptophanyl-tRNA synthetase | ATP + TRNA(Trp) + L-Tryptophan -> AMP + Diphosphate + L-Tryptophanyl-tRNA(Trp) | cytosol | 6.1.1.2 | EHEL_110400-t26_1-p1 | -
Asparaginyl-tRNA synthetase | L-Asparagine + ATP + TRNA Asn C10H17O10PR2 -> AMP + L-Asparaginyl-tRNA(Asn) + Diphosphate | cytosol | 6.1.1.22 | EHEL_091690-t26_1-p1 | -
Glutaminyl-tRNA synthetase | ATP + L-Glutamine + TRNA(Gln) -> AMP + L-Glutaminyl-tRNA(Gln) + Diphosphate | cytosol | 6.1.1.18 | EHEL_021140-t26_1-p1 or EHEL_101480-t26_1-p1 | -
Glycyl-tRNA synthetase | ATP + Glycine + TRNA(Gly) -> AMP + Glycyl-tRNA(Gly) + Diphosphate | cytosol | 6.1.1.14 | EHEL_101830-t26_1-p1 | -
Histidyl-tRNA synthetase | ATP + L-Histidine + TRNA(His) -> AMP + L-Histidyl-tRNA(His) + Diphosphate | cytosol | 6.1.1.21 | EHEL_060570-t26_1-p1 | -
Isoleucyl-tRNA synthetase | ATP + L-Isoleucine + TRNA(Ile) -> AMP + L-Isoleucyl-tRNA(Ile) + Diphosphate | cytosol | 6.1.1.5 | EHEL_110980-t26_1-p1 | -
Prolyl-tRNA synthetase | ATP + L-Proline + TRNA(Pro) -> AMP + Diphosphate + L-Prolyl-tRNA(Pro) | cytosol | 6.1.1.15 | EHEL_021290-t26_1-p1 | -
Seryl-tRNA synthetase | ATP + L-Serine + TRNA(Ser) -> AMP + Diphosphate + L-Seryl-tRNA(Ser) | cytosol | 6.1.1.11 | EHEL_040660-t26_1-p1 | -
Tyrosyl-tRNA synthetase | ATP + TRNA(Tyr) + L-Tyrosine -> AMP + Diphosphate + L-Tyrosyl-tRNA(Tyr) | cytosol | 6.1.1.1 | EHEL_051220-t26_1-p1 | -
Seryl-tRNA synthetase (selenocystein) | ATP + L-Serine + TRNA(SeCys) -> AMP + Diphosphate + L-Seryl-tRNA(Sec) | cytosol | 6.1.1.11 | - | -

Genes: EHEL_021430-t26_1-p1, EHEL_080480-t26_1-p1, EHEL_060730-t26_1-p1, EHEL_040490-t26_1-p1, EHEL_041070-t26_1-p1, EHEL_060200-t26_1-p1, EHEL_040810-t26_1-p1, EHEL_071640-t26_1-p1, EHEL_080410-t26_1-p1, EHEL_041480-t26_1-p1, EHEL_110770-t26_1-p1, EHEL_021290-t26_1-p1, EHEL_071550-t26_1-p1, EHEL_110400-t26_1-p1, EHEL_091690-t26_1-p1, EHEL_021140-t26_1-p1, EHEL_101480-t26_1-p1, EHEL_101830-t26_1-p1, EHEL_060570-t26_1-p1, EHEL_110980-t26_1-p1, EHEL_040660-t26_1-p1, EHEL_051220-t26_1-p1

Subsystem: tRNA charging